One subsystem of Gut microbiome atlas model msp_0021, a genome-scale metabolic model of Bacteroides xylanisolvens (metagenomic species pangenome msp_0021): 18 reactions.
The model file names no subsystems; reactions are grouped by the subsystem or pathway that their identifiers have in BiGG, VMH, KEGG or MetaCyc, so a group may be only a fragment of its pathway.

1. sn-Glycero-3-phosphocholine glycerophosphohydrolase, EC 3.1.4.2, 3.1.4.46
   H2O + Glycerophosphocholine => Glycerol-3-phosphate + Choline  (cytosol)

2. sn-Glycerol-3-phosphate:(acceptor) 2-oxidoreductase, EC 1.1.99.5
   FAD + Glycerol-3-phosphate <=> Glycerone-phosphate + FADH2  (cytosol)

3. sn-Glycerol-3-phosphate:NAD+ 2-oxidoreductase, EC 1.1.1.8, 1.1.1.94, 1.1.1.261
   NADH + H+ + Glycerone-phosphate => NAD + Glycerol-3-phosphate  (cytosol)

4. CTP:sn-glycerol-3-phosphate cytidylyltransferase, EC 2.7.7.39
   CTP + Glycerol-3-phosphate <=> PPi + CDPglycerol  (cytosol)

5. CDPdiacylglycerol:sn-glycerol-3-phosphate 3-phosphatidyltransferase, EC 2.7.8.5
   Glycerol-3-phosphate + CDP-diacylglycerol => CMP + Phosphatidylglycerophosphate  (cytosol)

6. Phosphatidylglycerophosphate phosphohydrolase, EC 3.1.3.27
   H2O + Phosphatidylglycerophosphate => Phosphate + H+ + Phosphatidylglycerol  (cytosol)

7. cardiolipin synthase, EC 2.7.8.-
   2 Phosphatidylglycerol <=> Glycerol + Cardiolipin  (cytosol)

8. sn-Glycerol-3-phosphate:NADP+ 2-oxidoreductase, EC 1.1.1.261, 1.1.1.94
   NADPH + H+ + Glycerone-phosphate => NADP + Glycerol-3-phosphate  (cytosol)

9. sn-Glycero-3-phosphoethanolamine glycerophosphohydrolase, EC 3.1.4.2, 3.1.4.46
   H2O + Glycerophosphoethanolamine => Glycerol-3-phosphate + Aminoethanol  (cytosol)

10. CTP:choline-phosphate cytidylyltransferase, EC 2.7.7.15
   CTP + Phosphocholine <=> PPi + CDPcholine  (cytosol)

11. CTP:phosphatidate cytidyltransferase, EC 2.7.7.41
   CTP + 1,2-diacyl-sn-glycerol 3-phosphate <=> PPi + CDP-diacylglycerol  (cytosol)

12. Phsophatidyl-L-serine carboxy-lyase, EC 4.1.1.65
   H+ + ps_BS => CO2 + Phosphatidylethanolamine  (cytosol)

13. S-Adenosyl-L-methionine:phosphatidylethanolamine N-methyltransferase, EC 2.1.1.17
   S-Adenosyl-L-methionine + Phosphatidylethanolamine => S-Adenosyl-homocysteine + H+ + Phosphatidyl-N-methylethanolamine  (cytosol)

14. S-Adenosyl-L-methionine:phosphodimethylethanolamine, EC 2.1.1.103
   S-Adenosyl-homocysteine + H+ + Phosphocholine => S-Adenosyl-L-methionine + Phosphodimethylethanolamine  (cytosol)

15. S-Adenosyl-L-methionine:ethanolamine-phosphate N-methyltransferase, EC 2.1.1.103
   S-Adenosyl-L-methionine + Phosphoethanolamine => S-Adenosyl-homocysteine + H+ + N-Methylethanolamine phosphate  (cytosol)

16. S-Adenosyl-L-methionine:phosphatidyl-N-methylethanolamine, EC 2.1.1.71
   S-Adenosyl-homocysteine + H+ + Lecithin => S-Adenosyl-L-methionine + Phosphatidyl-N-dimethylethanolamine  (cytosol)

17. S-Adenosyl-L-methionine:methylethanolamine phosphate, EC 2.1.1.103
   S-Adenosyl-L-methionine + N-Methylethanolamine phosphate => S-Adenosyl-homocysteine + H+ + Phosphodimethylethanolamine  (cytosol)

18. S-Adenosyl-L-methionine:phosphatidyl-N-methylethanolamine, EC 2.1.1.71
   S-Adenosyl-L-methionine + Phosphatidyl-N-methylethanolamine <=> S-Adenosyl-homocysteine + Phosphatidyl-N-dimethylethanolamine  (cytosol)

Subsystem: Glycerophospholipid metabolism